# Cardiolipin Biosynthesis CL(i-12:0/15:0/21:0/24:0) (SMP0311562)

Organism: Mus musculus
Category: Metabolite Pathway / Metabolic

## Reactions among these elements
1. Dihydroxyacetone phosphate + NADH => Glycerol 3-phosphate + NAD; enzyme: Glycerol-3-phosphate dehydrogenase [NAD(+)], cytoplasmic (Gpd1)
2. Isododecanoyl-CoA + Glycerol 3-phosphate => Coenzyme A + LysoPA(i-12:0/0:0); enzyme: Glycerol-3-phosphate acyltransferase

## Proteins
Glycerol-3-phosphate dehydrogenase [NAD(+)], cytoplasmic (Gpd1, P13707); Glycerol-3-phosphate dehydrogenase [NAD(+)], cytoplasmic (Gpd1, Q5DTS5); 1-Acyl-sn-glycerol-3-phosphate acyltransferase epsilon (Agpat5, Q9D1E8); 1-acyl-sn-glycerol-3-phosphate acyltransferase epsilon (Agpat5, Q8CGN6); Phosphatidate cytidylyltransferase 2 (Cds2, Q99L43); Phosphatidate cytidylyltransferase 2 (Cds2, Q6NSU1); CDP-diacylglycerol--glycerol-3-phosphate 3-phosphatidyltransferase, mitochondrial (Pgs1, Q8BHF7); CDP-diacylglycerol--glycerol-3-phosphate 3-phosphatidyltransferase, mitochondrial (Pgs1, Q8R4R7); Phosphatidylglycerophosphatase and protein-tyrosine phosphatase 1 (Ptpmt1, Q66GT5); Phosphatidylglycerophosphatase and protein-tyrosine phosphatase 1 (Ptpmt1, Q9D622); Glycerol-3-phosphate acyltransferase; Cardiolipin synthase

## Genes in the diagram
Gpam, Crls1

## Metabolites
Coenzyme A; Cytidine monophosphate; Cytidine triphosphate; Dihydroxyacetone phosphate; Glycerol 3-phosphate; Hydrogen Ion; Isododecanoyl-CoA; LysoPA(i-12:0/0:0); NAD; NADH; Pentadecanoyl-CoA; PG(16:0/16:0); Phosphate; Pyrophosphate; Water

## Summary
Cardiolipin (CL) is an important component of the inner mitochondrial membrane where it constitutes about 20% of the total lipid composition. It is essential for the optimal function of numerous enzymes that are involved in mitochondrial energy metabolism (Wikipedia). Cardiolipin biosynthesis occurs mainly in the mitochondria, but there also exists an alternative synthesis route for CDP-diacylglycerol that takes place in the endoplasmic reticulum. This second route may supplement this pathway. All membrane-localized enzymes are coloured dark green in the image. First, dihydroxyacetone phosphate (or glycerone phosphate) from glycolysis is used by the cytosolic enzyme glycerol-3-phosphate dehydrogenase [NAD(+)] to synthesize sn-glycerol 3-phosphate. Second, the mitochondrial outer membrane enzyme glycerol-3-phosphate acyltransferase esterifies an acyl-group to the sn-1 position of sn-glycerol 3-phosphate to form 1-acyl-sn-glycerol 3-phosphate (lysophosphatidic acid or LPA). Third, the enzyme 1-acyl-sn-glycerol-3-phosphate acyltransferase converts LPA into phosphatidic acid (PA or 1,2-diacyl-sn-glycerol 3-phosphate) by esterifying an acyl-group to the sn-2 position of the glycerol backbone. PA is then transferred to the inner mitochondrial membrane to continue cardiolipin synthesis. Fourth, magnesium-dependent phosphatidate cytidylyltransferase catalyzes the conversion of PA into CDP-diacylglycerol. Fifth, CDP-diacylglycerol--glycerol-3-phosphate 3-phosphatidyltransferase synthesizes phosphatidylglycerophosphate (PGP). Sixth, phosphatidylglycerophosphatase and protein-tyrosine phosphatase dephosphorylates PGP to form phosphatidylglycerol (PG). Last, cardiolipin synthase catalyzes the synthesis of cardiolipin by transferring a phosphatidyl group from a second CDP-diacylglycerol to PG. It requires a divalent metal cation cofactor.

## References
PMID 3027100, PMID 3755721, PMID 3015943, PMID 1721057, PMID 16682971, PMID 16141072